A KEGG organism pathway
Organism: Pseudoalteromonas sp. NC201 (Prokaryotes > Bacteria > other Gammaproteobacteria > Pseudoalteromonas)
Derived from the reference map by orthology, which does not show that the pathway is active here.

## Reaction sequence 1
(1) Acetyl-CoA + Oxaloacetate <=> Citrate. Citrate + CoA <=> Acetyl-CoA + H2O + Oxaloacetate (R00351, EC 2.3.3.1, 2.3.3.5). Catalysed by citrate synthase: gltA (PNC201_07985); 2-methylcitrate synthase: prpC (PNC201_21060).
(2) Citrate <=> Isocitrate. Citrate <=> cis-Aconitate + H2O (R01325, EC 4.2.1.3). Catalysed by aconitate hydratase: acn (PNC201_01430); aconitate hydratase 2 / 2-methylisocitrate dehydratase: acnB (PNC201_00655). Then: Isocitrate <=> cis-Aconitate + H2O (R01900, EC 4.2.1.3). Catalysed by aconitate hydratase: acn; aconitate hydratase 2 / 2-methylisocitrate dehydratase: acnB. Alternatively: Citrate <=> Isocitrate (R01324, EC 4.2.1.3). Catalysed by aconitate hydratase: acn; aconitate hydratase 2 / 2-methylisocitrate dehydratase: acnB.
(3) Isocitrate => 2-Oxoglutarate. Isocitrate + NADP+ <=> Oxalosuccinate + NADPH + H+ (R01899, EC 1.1.1.42). Catalysed by isocitrate dehydrogenase: icd1 (PNC201_09460). Then: Oxalosuccinate <=> 2-Oxoglutarate + CO2 (R00268, EC 1.1.1.42). Catalysed by isocitrate dehydrogenase: icd1. Alternatively: Isocitrate + NADP+ <=> 2-Oxoglutarate + CO2 + NADPH + H+ (R00267, EC 1.1.1.42). Catalysed by isocitrate dehydrogenase: icd1. Alternatively: Isocitrate + NAD+ <=> 2-Oxoglutarate + CO2 + NADH + H+ (R00709, EC 1.1.1.41). Catalysed by isocitrate dehydrogenase (NAD+): icd2 (PNC201_19395).
(4) 2-Oxoglutarate + Enzyme N6-(lipoyl)lysine => [Dihydrolipoyllysine-residue succinyltransferase] S-succinyldihydrolipoyllysine. 2-Oxoglutarate + Thiamin diphosphate <=> 3-Carboxy-1-hydroxypropyl-ThPP + CO2 (R00621, EC 1.2.4.2). Catalysed by 2-oxoglutarate dehydrogenase E1 component: sucA (PNC201_08010). Then: 3-Carboxy-1-hydroxypropyl-ThPP + Enzyme N6-(lipoyl)lysine <=> [Dihydrolipoyllysine-residue succinyltransferase] S-succinyldihydrolipoyllysine + Thiamin diphosphate (R03316, EC 1.2.4.2). Catalysed by 2-oxoglutarate dehydrogenase E1 component: sucA. Alternatively: 2-Oxoglutarate + Enzyme N6-(lipoyl)lysine <=> [Dihydrolipoyllysine-residue succinyltransferase] S-succinyldihydrolipoyllysine + CO2 (R01700, EC 1.2.4.2). Catalysed by 2-oxoglutarate dehydrogenase E1 component: sucA.
(5) [Dihydrolipoyllysine-residue succinyltransferase] S-succinyldihydrolipoyllysine <=> Succinyl-CoA + Enzyme N6-(dihydrolipoyl)lysine. Succinyl-CoA + Enzyme N6-(dihydrolipoyl)lysine <=> CoA + [Dihydrolipoyllysine-residue succinyltransferase] S-succinyldihydrolipoyllysine (R02570, EC 2.3.1.61). Catalysed by 2-oxoglutarate dehydrogenase E2 component (dihydrolipoamide succinyltransferase): sucB1 (PNC201_08015).
(6) Enzyme N6-(dihydrolipoyl)lysine <=> Enzyme N6-(lipoyl)lysine. Enzyme N6-(dihydrolipoyl)lysine + NAD+ <=> Enzyme N6-(lipoyl)lysine + NADH + H+ (R07618, EC 1.8.1.4). Catalysed by dihydrolipoyl dehydrogenase: lpdA (PNC201_03850), pdhD (PNC201_20110).
(7) Succinyl-CoA <=> Succinate. ATP + Succinate + CoA <=> ADP + Orthophosphate + Succinyl-CoA (R00405, EC 6.2.1.5). Catalysed by succinyl-CoA synthetase alpha subunit: sucD (PNC201_08025); succinyl-CoA synthetase beta subunit: sucC (PNC201_08020).
(8) Succinate <=> Fumarate. Quinone + Succinate <=> Hydroquinone + Fumarate (R02164, EC 1.3.5.1). Catalysed by succinate dehydrogenase flavoprotein subunit: sdhA (PNC201_08000); succinate dehydrogenase iron-sulfur subunit: sdhB (PNC201_08005); succinate dehydrogenase cytochrome b subunit: sdhC (PNC201_07990); succinate dehydrogenase membrane anchor subunit: sdhD (PNC201_07995).
(9) Fumarate <=> (S)-Malate. (S)-Malate <=> Fumarate + H2O (R01082, EC 4.2.1.2). Catalysed by fumarate hydratase, class I: fumB (PNC201_06175); fumarate hydratase, class II: fumC (PNC201_00190).
(10) (S)-Malate <=> Oxaloacetate. (S)-Malate + NAD+ <=> Oxaloacetate + NADH + H+ (R00342, EC 1.1.1.37). Catalysed by malate dehydrogenase: mdh2 (PNC201_13700).

## Reaction sequence 2
(1) Pyruvate + Thiamin diphosphate => 2-(alpha-Hydroxyethyl)thiamine diphosphate. Pyruvate + Thiamin diphosphate <=> 2-(alpha-Hydroxyethyl)thiamine diphosphate + CO2 (R00014, EC 1.2.4.1). Catalysed by pyruvate dehydrogenase E1 component: aceE (PNC201_03840).
(2) 2-(alpha-Hydroxyethyl)thiamine diphosphate + Enzyme N6-(lipoyl)lysine <=> [Dihydrolipoyllysine-residue acetyltransferase] S-acetyldihydrolipoyllysine + Thiamin diphosphate (R03270, EC 1.2.4.1). Catalysed by pyruvate dehydrogenase E1 component: aceE.
(3) [Dihydrolipoyllysine-residue acetyltransferase] S-acetyldihydrolipoyllysine <=> Acetyl-CoA + Enzyme N6-(dihydrolipoyl)lysine. Acetyl-CoA + Enzyme N6-(dihydrolipoyl)lysine <=> CoA + [Dihydrolipoyllysine-residue acetyltransferase] S-acetyldihydrolipoyllysine (R02569, EC 2.3.1.12). Catalysed by pyruvate dehydrogenase E2 component (dihydrolipoyllysine-residue acetyltransferase): aceF (PNC201_03845).
Alternative to steps 1-3: Pyruvate => Acetyl-CoA. Pyruvate + CoA + NAD+ <=> Acetyl-CoA + CO2 + NADH + H+ (R00209, EC 1.2.1.104). Catalysed by pyruvate dehydrogenase E1 component: aceE; dihydrolipoyl dehydrogenase: lpdA, pdhD; pyruvate dehydrogenase E2 component (dihydrolipoyllysine-residue acetyltransferase): aceF.
(4) Enzyme N6-(dihydrolipoyl)lysine <=> Enzyme N6-(lipoyl)lysine. Reaction R07618 (lpdA, pdhD), as in step 6 of reaction sequence 1.

## Further reactions
Oxaloacetate => Phosphoenolpyruvate. ATP + Oxaloacetate <=> ADP + Phosphoenolpyruvate + CO2 (R00341, EC 4.1.1.49). Catalysed by phosphoenolpyruvate carboxykinase (ATP): pckA (PNC201_16470).

## Compounds on the reference map, across all species
Pyruvate; Acetyl-CoA; 2-Oxoglutarate; Oxaloacetate; Succinate; Thiamin diphosphate; Phosphoenolpyruvate; Succinyl-CoA; Fumarate; (S)-Malate; Citrate; Isocitrate; cis-Aconitate; 2-(alpha-Hydroxyethyl)thiamine diphosphate; Oxalosuccinate; 3-Carboxy-1-hydroxypropyl-ThPP; Enzyme N6-(lipoyl)lysine; Enzyme N6-(dihydrolipoyl)lysine; [Dihydrolipoyllysine-residue succinyltransferase] S-succinyldihydrolipoyllysine; [Dihydrolipoyllysine-residue acetyltransferase] S-acetyldihydrolipoyllysine

The pathway described above: Citrate cycle (TCA cycle) - Pseudoalteromonas sp. NC201
KEGG pathway psen00020
Class: Metabolism > Carbohydrate metabolism

The citrate cycle (TCA cycle, Krebs cycle) is an important aerobic pathway for the final steps of the oxidation of carbohydrates and fatty acids. The cycle starts with acetyl-CoA, the activated form of acetate, derived from glycolysis and pyruvate oxidation for carbohydrates and from beta oxidation of fatty acids. The two-carbon acetyl group in acetyl-CoA is transferred to the four-carbon compound of oxaloacetate to form the six-carbon compound of citrate. In a series of reactions two carbons in citrate are oxidized to CO2 and the reaction pathway supplies NADH for use in the oxidative phosphorylation and other metabolic processes. The pathway also supplies important precursor metabolites including 2-oxoglutarate. At the end of the cycle the remaining four-carbon part is transformed back to oxaloacetate. According to the genome sequence data, many organisms seem to lack genes for the full cycle, but contain genes for specific segments.

## Modules complete in this genome
Citrate cycle, first carbon oxidation, oxaloacetate => 2-oxoglutarate (M00010)
Citrate cycle, second carbon oxidation, 2-oxoglutarate => oxaloacetate (M00011)
Gluconeogenesis, oxaloacetate => fructose-6P (M00003)
Citrate cycle (TCA cycle, Krebs cycle) (M00009)
Pyruvate oxidation, pyruvate => acetyl-CoA (M00307)
Methylcitrate cycle (M00982)

## Related pathways
Glycolysis / Gluconeogenesis; Ascorbate and aldarate metabolism; Fatty acid biosynthesis; Fatty acid degradation; Oxidative phosphorylation; Arginine biosynthesis; Alanine, aspartate and glutamate metabolism; Valine, leucine and isoleucine degradation; Tyrosine metabolism; D-Amino acid metabolism; Glyoxylate and dicarboxylate metabolism
